AGORA2 Streptococcus gallolyticus subsp gallolyticus TX20005: Transport, extracellular
Organism: Streptococcus gallolyticus subsp gallolyticus TX20005
128 reactions and 137 genes.

1. 1,2 diacylglycerol transport (extracellular to cytoplasm, n-C18:0)
   1,2-Diacyl-sn-glycerol (dioctadecanoyl, n-C18:0) [extracellular space] => 1,2-Diacyl-sn-glycerol (dioctadecanoyl, n-C18:0) [cytosol]

2. Acetaldehyde Reversible Transport
   Acetaldehyde [extracellular space] <=> Acetaldehyde [cytosol]
   MetaNetX MNXR95212

3. N-Acetyl-D-glucosamine transport via PEP:Pyr PTS, EC 2.7.1.69
   N-acetyl-D-glucosamine [extracellular space] + Phosphoenolpyruvate [cytosol] => N-acetyl-D-glucosamine 6-phosphate(2-) [cytosol] + Pyruvate [cytosol]
   Genes: unknown genes and HMPREF9352_RS03705
   MetaNetX MNXR81468

4. R acetoin diffusion
   (R)-Acetoin [extracellular space] <=> (R)-Acetoin [cytosol]

5. acetate transporter
   Acetate [extracellular space] <=> Acetate [cytosol]

6. L-alanyl-L-aspartate transport via ABC system
   L-alanyl-L-aspartate [extracellular space] + ATP [cytosol] + Water [cytosol] => ADP [cytosol] + L-alanyl-L-aspartate [cytosol] + proton [cytosol] + hydrogenphosphate [cytosol]
   Genes: HMPREF9352_RS01360 or HMPREF9352_RS01350 or HMPREF9352_RS01355 or (HMPREF9352_RS01340 or HMPREF9352_RS06940 or HMPREF9352_RS06935)
   MetaNetX MNXR66728

7. L-alanyl-L-glutamine transport via ABC system
   L-alanyl-L-glutamine [extracellular space] + ATP [cytosol] + Water [cytosol] => ADP [cytosol] + L-alanyl-L-glutamine [cytosol] + proton [cytosol] + hydrogenphosphate [cytosol]
   Genes: HMPREF9352_RS01360 or HMPREF9352_RS01350 or HMPREF9352_RS01355 or (HMPREF9352_RS06935 or HMPREF9352_RS06940 or HMPREF9352_RS01340)
   MetaNetX MNXR66733

8. L-alanyl-L-glutamate transport via ABC system
   L-alanyl-L-glutamate [extracellular space] + ATP [cytosol] + Water [cytosol] => ADP [cytosol] + L-alanyl-L-glutamate [cytosol] + proton [cytosol] + hydrogenphosphate [cytosol]
   Genes: HMPREF9352_RS01360 or HMPREF9352_RS01350 or HMPREF9352_RS01355 or (HMPREF9352_RS01340 or HMPREF9352_RS06940 or HMPREF9352_RS06935)
   MetaNetX MNXR27782

9. L-alanylglycine transport via ABC system
   L-alanylglycine [extracellular space] + ATP [cytosol] + Water [cytosol] => ADP [cytosol] + L-alanylglycine [cytosol] + proton [cytosol] + hydrogenphosphate [cytosol]
   Genes: HMPREF9352_RS01360 or HMPREF9352_RS01350 or HMPREF9352_RS01355 or (HMPREF9352_RS01340 or HMPREF9352_RS06940 or HMPREF9352_RS06935)
   MetaNetX MNXR66734

10. L-alanyl-L-histidine transport via ABC system
   L-alanyl-L-histidine [extracellular space] + ATP [cytosol] + Water [cytosol] => ADP [cytosol] + L-alanyl-L-histidine [cytosol] + proton [cytosol] + hydrogenphosphate [cytosol]
   Genes: HMPREF9352_RS01360 or HMPREF9352_RS01350 or HMPREF9352_RS01355 or (HMPREF9352_RS06935 or HMPREF9352_RS06940 or HMPREF9352_RS01340)
   MetaNetX MNXR66735

11. L-alanyl-L-leucine transport via ABC system
   L-alanyl-L-leucine [extracellular space] + ATP [cytosol] + Water [cytosol] => ADP [cytosol] + L-alanyl-L-leucine [cytosol] + proton [cytosol] + hydrogenphosphate [cytosol]
   Genes: HMPREF9352_RS01360 or HMPREF9352_RS01350 or HMPREF9352_RS01355 or (HMPREF9352_RS01340 or HMPREF9352_RS06935 or HMPREF9352_RS06940)
   MetaNetX MNXR66736

12. L-alanyl-L-threonine transport via ABC system
   L-alanyl-L-threonine [extracellular space] + ATP [cytosol] + Water [cytosol] => ADP [cytosol] + L-alanyl-L-threonine [cytosol] + proton [cytosol] + hydrogenphosphate [cytosol]
   Genes: HMPREF9352_RS01360 or HMPREF9352_RS01350 or HMPREF9352_RS01355 or (HMPREF9352_RS01340 or HMPREF9352_RS06935 or HMPREF9352_RS06940)
   MetaNetX MNXR79909

13. arbutin transport via PEP:Pyr PTS
   Arbutin [extracellular space] + Phosphoenolpyruvate [cytosol] => Arbutin 6-phosphate [cytosol] + Pyruvate [cytosol]
   Genes: HMPREF9352_RS03705 and (HMPREF9352_RS08805 or HMPREF9352_RS07870 or HMPREF9352_RS06010 or HMPREF9352_RS07930 or HMPREF9352_RS07840) and (HMPREF9352_RS07870 or HMPREF9352_RS07840 or HMPREF9352_RS07930 or HMPREF9352_RS06010 or HMPREF9352_RS08805) and unknown gene and (HMPREF9352_RS08805 or HMPREF9352_RS07870 or HMPREF9352_RS07840 or HMPREF9352_RS06010 or HMPREF9352_RS07930)
   MetaNetX MNXR27756

14. L-arabinose transport via ABC system, EC 3.6.3.17
   L-arabinose [extracellular space] + ATP [cytosol] + Water [cytosol] => ADP [cytosol] + L-arabinose [cytosol] + proton [cytosol] + hydrogenphosphate [cytosol]
   Genes: (HMPREF9352_RS00925 and HMPREF9352_RS00915 and HMPREF9352_RS00920) or HMPREF9352_RS00830
   MetaNetX MNXR774

15. Biotin transport via ABC system
   ATP [cytosol] + Biotin [extracellular space] + Water [cytosol] => ADP [cytosol] + Biotin [cytosol] + proton [cytosol] + hydrogenphosphate [cytosol]
   Genes: 545774.3.1094_16.peg or 545774.3.1416_16.peg or 545774.3.1609_16.peg
   MetaNetX MNXR27598

16. butanesulfonate transport via ABC system
   ATP [cytosol] + butanesulfonate [extracellular space] + Water [cytosol] => ADP [cytosol] + butanesulfonate [cytosol] + proton [cytosol] + hydrogenphosphate [cytosol]
   Genes: HMPREF9352_RS09135 and HMPREF9352_RS09130 and HMPREF9352_RS09125
   MetaNetX MNXR55116

17. Benzamide transport via proton symport
   Benzamide [extracellular space] + proton [extracellular space] <=> Benzamide [cytosol] + proton [cytosol]

18. beta-glucuronidase reaction product export Benzoate
   benzoate [cytosol] => benzoate [extracellular space]

19. Calcium transport via proton antiport, irreversible
   calcium(2+) [extracellular space] + proton [cytosol] => calcium(2+) [cytosol] + proton [extracellular space]
   MetaNetX MNXR1036

20. cadmium transport out via ABC system, EC 3.6.3.3, 3.6.3.46
   ATP [cytosol] + Cadmium [cytosol] + Water [cytosol] => ADP [cytosol] + Cadmium [extracellular space] + proton [cytosol] + hydrogenphosphate [cytosol]
   Genes: HMPREF9352_RS03015 or HMPREF9352_RS01605 or HMPREF9352_RS09695
   MetaNetX MNXR19981

21. cellobiose transport via PEPPyr PTS
   cellobiose [extracellular space] + Phosphoenolpyruvate [cytosol] => 6-Phospho-beta-D-glucosyl-(1,4)-D-glucose [cytosol] + Pyruvate [cytosol]
   Genes: ((HMPREF9352_RS00725 or HMPREF9352_RS04530 or HMPREF9352_RS05960) and (HMPREF9352_RS04515 or HMPREF9352_RS00735 or HMPREF9352_RS05950 or HMPREF9352_RS02780)) or (HMPREF9352_RS05970 or HMPREF9352_RS00720)
   MetaNetX MNXR66727

22. L-cysteinylglycine transport via ABC system
   ATP [cytosol] + L-cysteinylglycine [extracellular space] + Water [cytosol] => ADP [cytosol] + L-cysteinylglycine [cytosol] + proton [cytosol] + hydrogenphosphate [cytosol]
   Genes: HMPREF9352_RS01360 or HMPREF9352_RS01350 or HMPREF9352_RS01355 or (HMPREF9352_RS01340 or HMPREF9352_RS06935 or HMPREF9352_RS06940)
   MetaNetX MNXR1130

23. CO2 Transporter via Diffusion
   Carbon dioxide [extracellular space] <=> Carbon dioxide [cytosol]
   MetaNetX MNXR96810

24. cobalt transport in/out via permease (no H+)
   Co2+ [cytosol] <=> Co2+ [extracellular space]
   Genes: HMPREF9352_RS03420 or HMPREF9352_RS09055
   MetaNetX MNXR82021

25. L-cysteine transport via ABC system, EC 3.6.3.21
   ATP [cytosol] + L-cysteine [extracellular space] + Water [cytosol] => ADP [cytosol] + L-cysteine [cytosol] + proton [cytosol] + hydrogenphosphate [cytosol]
   Genes: 545774.3.1352_19.peg or 545774.3.1354_19.peg or 545774.3.2047_19.peg or 545774.3.2048_20.peg or 545774.3.831_19.peg
   MetaNetX MNXR1366

26. diacetyl transport out via proton antiport
   Diacetyl [cytosol] + proton [extracellular space] => Diacetyl [extracellular space] + proton [cytosol]

27. M-diaminopimelic acid ABC transport
   meso-2,6-Diaminoheptanedioate [extracellular space] + ATP [cytosol] + Water [cytosol] => meso-2,6-Diaminoheptanedioate [cytosol] + ADP [cytosol] + proton [cytosol] + hydrogenphosphate [cytosol]
   MetaNetX MNXR1433

28. ethanesulfonate transport via ABC system
   ATP [cytosol] + ethanesulfonate [extracellular space] + Water [cytosol] => ADP [cytosol] + ethanesulfonate [cytosol] + proton [cytosol] + hydrogenphosphate [cytosol]
   Genes: HMPREF9352_RS09125 and HMPREF9352_RS09130 and HMPREF9352_RS09135
   MetaNetX MNXR68817

29. ethanol reversible transport via proton symport
   Ethanol [extracellular space] + proton [extracellular space] <=> Ethanol [cytosol] + proton [cytosol]

30. iron (II) transport via ABC system
   ATP [cytosol] + Fe2+ [extracellular space] + Water [cytosol] => ADP [cytosol] + Fe2+ [cytosol] + proton [cytosol] + hydrogenphosphate [cytosol]
   Genes: feoB or HMPREF9352_RS02905
   MetaNetX MNXR2211

31. iron (III) transport via ABC system, EC 3.6.3.30
   ATP [cytosol] + Fe3+ [extracellular space] + Water [cytosol] => ADP [cytosol] + Fe3+ [cytosol] + proton [cytosol] + hydrogenphosphate [cytosol]
   MetaNetX MNXR2227

32. Ferrichrome transport via ABC module
   ATP [cytosol] + Ferrichrome [extracellular space] + Water [cytosol] => ADP [cytosol] + Ferrichrome [cytosol] + proton [cytosol] + hydrogenphosphate [cytosol]
   Genes: unknown gene and HMPREF9352_RS08340 and unknown genes
   MetaNetX MNXR2233

33. Folate Transport by ABCa11
   ATP [cytosol] + Folate [cytosol] + Water [cytosol] => ADP [cytosol] + Folate [extracellular space] + proton [cytosol] + hydrogenphosphate [cytosol]
   Genes: 545774.3.1882_26.peg or 545774.3.1883_27.peg or 545774.3.1884_27.peg or 545774.3.194_25.peg

34. formate transport via diffusion
   Formate [extracellular space] <=> Formate [cytosol]

35. D-fructose transport via PEP:Pyr PTS
   D-Fructose [extracellular space] + Phosphoenolpyruvate [cytosol] => D-Fructose 1-phosphate [cytosol] + Pyruvate [cytosol]
   Genes: HMPREF9352_RS03705 and unknown gene and (HMPREF9352_RS06485 or HMPREF9352_RS01690 or HMPREF9352_RS01695) and (HMPREF9352_RS01695 or HMPREF9352_RS01690 or HMPREF9352_RS06485) and (HMPREF9352_RS06485 or HMPREF9352_RS01685 or HMPREF9352_RS01690 or HMPREF9352_RS01695)
   MetaNetX MNXR82881

36. Galactitol transport via PEP:Pyr PTS
   galactitol [extracellular space] + Phosphoenolpyruvate [cytosol] => Galactitol 1-phosphate [cytosol] + Pyruvate [cytosol]
   Genes: HMPREF9352_RS03705 and unknown genes
   MetaNetX MNXR2532

37. D-glucosamine transport via PEP:Pyr PTS
   D-Glucosamine [extracellular space] + Phosphoenolpyruvate [cytosol] => D-Glucosamine 6-phosphate [cytosol] + Pyruvate [cytosol]
   Genes: unknown gene and HMPREF9352_RS03705
   MetaNetX MNXR2545

38. D-glucose transport via ABC system, EC 3.6.3.17
   ATP [cytosol] + D-glucose [extracellular space] + Water [cytosol] => ADP [cytosol] + D-glucose [cytosol] + proton [cytosol] + hydrogenphosphate [cytosol]
   Genes: (HMPREF9352_RS00920 and HMPREF9352_RS00915 and HMPREF9352_RS00925) or HMPREF9352_RS00830
   MetaNetX MNXR93922

39. D-glucose transport via PEP:Pyr PTS
   D-glucose [extracellular space] + Phosphoenolpyruvate [cytosol] => D-Glucose 6-phosphate [cytosol] + Pyruvate [cytosol]
   Genes: (HMPREF9352_RS03705 and unknown genes or (HMPREF9352_RS00700 and HMPREF9352_RS00700)
   MetaNetX MNXR93928

40. L-glutamate transport via ABC system, EC 3.6.3.21
   ATP [cytosol] + L-glutamate [extracellular space] + Water [cytosol] => ADP [cytosol] + L-glutamate [cytosol] + proton [cytosol] + hydrogenphosphate [cytosol]
   Genes: HMPREF9352_RS04160
   MetaNetX MNXR39726

41. Glycyl-L-asparagine transport via ABC system
   ATP [cytosol] + Glycyl-L-asparagine [extracellular space] + Water [cytosol] => ADP [cytosol] + Glycyl-L-asparagine [cytosol] + proton [cytosol] + hydrogenphosphate [cytosol]
   Genes: HMPREF9352_RS01360 or HMPREF9352_RS01350 or HMPREF9352_RS01355 or (HMPREF9352_RS06935 or HMPREF9352_RS06940 or HMPREF9352_RS01340)
   MetaNetX MNXR66738

42. Glycyl-L-aspartate transport via ABC system
   ATP [cytosol] + Glycyl-L-aspartate [extracellular space] + Water [cytosol] => ADP [cytosol] + Glycyl-L-aspartate [cytosol] + proton [cytosol] + hydrogenphosphate [cytosol]
   Genes: HMPREF9352_RS01360 or HMPREF9352_RS01350 or HMPREF9352_RS01355 or (HMPREF9352_RS01340 or HMPREF9352_RS06940 or HMPREF9352_RS06935)
   MetaNetX MNXR66732

43. Glycine betaine transport via ABC system
   ATP [cytosol] + glycine betaine [extracellular space] + Water [cytosol] => ADP [cytosol] + glycine betaine [cytosol] + proton [cytosol] + hydrogenphosphate [cytosol]
   Genes: HMPREF9352_RS06320 or (HMPREF9352_RS06325 or HMPREF9352_RS06330 or HMPREF9352_RS06315)
   MetaNetX MNXR2744

44. Gly-Cys ABC transporter
   ATP [cytosol] + Gly-Cys [extracellular space] + Water [cytosol] => ADP [cytosol] + Gly-Cys [cytosol] + proton [cytosol] + hydrogenphosphate [cytosol]
   Genes: HMPREF9352_RS01360 or HMPREF9352_RS01350 or HMPREF9352_RS01355 or (HMPREF9352_RS01340 or HMPREF9352_RS06935 or HMPREF9352_RS06940)
   MetaNetX MNXR29608

45. Glycyl-L-glutamine transport via ABC system
   ATP [cytosol] + Glycyl-L-glutamine [extracellular space] + Water [cytosol] => ADP [cytosol] + Glycyl-L-glutamine [cytosol] + proton [cytosol] + hydrogenphosphate [cytosol]
   Genes: HMPREF9352_RS01360 or HMPREF9352_RS01350 or HMPREF9352_RS01355 or (HMPREF9352_RS06940 or HMPREF9352_RS06935 or HMPREF9352_RS01340)
   MetaNetX MNXR66739

46. Glycyl-L-glutamate transport via ABC system
   ATP [cytosol] + Glycyl-L-glutamate [extracellular space] + Water [cytosol] => ADP [cytosol] + Glycyl-L-glutamate [cytosol] + proton [cytosol] + hydrogenphosphate [cytosol]
   Genes: HMPREF9352_RS01360 or HMPREF9352_RS01350 or HMPREF9352_RS01355 or (HMPREF9352_RS06940 or HMPREF9352_RS06935 or HMPREF9352_RS01340)
   MetaNetX MNXR66729

47. Transport of Glycylleucine by the Apical Pept1 Amino Acid Transporters
   Glycylleucine [extracellular space] + proton [extracellular space] => Glycylleucine [cytosol] + proton [cytosol]
   Genes: HMPREF9352_RS01360 or HMPREF9352_RS01350 or HMPREF9352_RS01355 or (HMPREF9352_RS01340 or HMPREF9352_RS06935 or HMPREF9352_RS06940)
   MetaNetX MNXR100350

48. Glycyl-L-methionine transport via ABC system
   ATP [cytosol] + Glycyl-L-methionine [extracellular space] + Water [cytosol] => ADP [cytosol] + Glycyl-L-methionine [cytosol] + proton [cytosol] + hydrogenphosphate [cytosol]
   Genes: HMPREF9352_RS01360 or HMPREF9352_RS01350 or HMPREF9352_RS01355 or (HMPREF9352_RS06935 or HMPREF9352_RS06940 or HMPREF9352_RS01340)
   MetaNetX MNXR66730

49. Glycyl-L-phenylalanine transport via ABC system
   ATP [cytosol] + Glycylphenylalanine [extracellular space] + Water [cytosol] => ADP [cytosol] + Glycylphenylalanine [cytosol] + proton [cytosol] + hydrogenphosphate [cytosol]
   Genes: HMPREF9352_RS01360 or HMPREF9352_RS01350 or HMPREF9352_RS01355 or (HMPREF9352_RS01340 or HMPREF9352_RS06940 or HMPREF9352_RS06935)
   MetaNetX MNXR29610

50. Glycyl-L-proline transport via ABC system
   ATP [cytosol] + Glycylproline [extracellular space] + Water [cytosol] => ADP [cytosol] + Glycylproline [cytosol] + proton [cytosol] + hydrogenphosphate [cytosol]
   Genes: HMPREF9352_RS01360 or HMPREF9352_RS01350 or HMPREF9352_RS01355 or (HMPREF9352_RS01340 or HMPREF9352_RS06940 or HMPREF9352_RS06935)
   MetaNetX MNXR27780

51. Glycyl-L-tyrosine transport via ABC system
   ATP [cytosol] + Glycyl-L-tyrosine [extracellular space] + Water [cytosol] => ADP [cytosol] + Glycyl-L-tyrosine [cytosol] + proton [cytosol] + hydrogenphosphate [cytosol]
   Genes: HMPREF9352_RS01360 or HMPREF9352_RS01350 or HMPREF9352_RS01355 or (HMPREF9352_RS01340 or HMPREF9352_RS06935 or HMPREF9352_RS06940)
   MetaNetX MNXR29611

52. H2O Transport via Diffusion
   Water [extracellular space] <=> Water [cytosol]
   MetaNetX MNXR98641

53. Heme transport via ABC system, EC 3.6.3.41
   ATP [cytosol] + Water [cytosol] + Protoheme [extracellular space] => ADP [cytosol] + proton [cytosol] + Protoheme [cytosol] + hydrogenphosphate [cytosol]
   MetaNetX MNXR76153

54. hexanesulfonate transport via ABC system
   ATP [cytosol] + Water [cytosol] + hexanesulfonate [extracellular space] => ADP [cytosol] + proton [cytosol] + hexanesulfonate [cytosol] + hydrogenphosphate [cytosol]
   Genes: HMPREF9352_RS09125 and HMPREF9352_RS09135 and HMPREF9352_RS09130
   MetaNetX MNXR79916

55. Mercury (Hg+2) ABC transporter
   ATP [cytosol] + Water [cytosol] + Hg2+ [cytosol] => ADP [cytosol] + proton [cytosol] + Hg2+ [extracellular space] + hydrogenphosphate [cytosol]
   Genes: HMPREF9352_RS09695 or HMPREF9352_RS01605 or HMPREF9352_RS03015
   MetaNetX MNXR2956

56. L-isoleucine transport via ABC system
   ATP [cytosol] + Water [cytosol] + L-isoleucine [extracellular space] => ADP [cytosol] + proton [cytosol] + L-isoleucine [cytosol] + hydrogenphosphate [cytosol]
   Genes: 545774.3.1244.peg or 545774.3.1245_25.peg or 545774.3.1246_26.peg or 545774.3.1247_23.peg or 545774.3.1248_22.peg
   MetaNetX MNXR3094

57. L-isoleucine reversible transport via proton symport
   proton [extracellular space] + L-isoleucine [extracellular space] <=> proton [cytosol] + L-isoleucine [cytosol]
   Genes: HMPREF9352_RS08735
   MetaNetX MNXR3095

58. Transport of L-Isoleucine  via Sodium Symport
   L-isoleucine [extracellular space] + Sodium [extracellular space] => L-isoleucine [cytosol] + Sodium [cytosol]
   Genes: 545774.3.1343_27.peg
   MetaNetX MNXR100823

59. isethionate transport via ABC system
   ATP [cytosol] + Water [cytosol] + Isethionic acid [extracellular space] => ADP [cytosol] + proton [cytosol] + Isethionic acid [cytosol] + hydrogenphosphate [cytosol]
   Genes: HMPREF9352_RS09130 and HMPREF9352_RS09135 and HMPREF9352_RS09125
   MetaNetX MNXR3136

60. Lactose transport via PEP:Pyr PTS, EC 2.8.3.1
   Lactose [extracellular space] + Phosphoenolpyruvate [cytosol] => Lactose 6-phosphate [cytosol] + Pyruvate [cytosol]
   Genes: (HMPREF9352_RS00895 or HMPREF9352_RS05150) or (HMPREF9352_RS00890 or HMPREF9352_RS05145) or (HMPREF9352_RS00895 or HMPREF9352_RS05150)
   MetaNetX MNXR3198

61. L-cysteate transport via ABC system
   L-cysteate(1-) [extracellular space] + ATP [cytosol] + Water [cytosol] => L-cysteate(1-) [cytosol] + ADP [cytosol] + proton [cytosol] + hydrogenphosphate [cytosol]
   Genes: HMPREF9352_RS09125 and HMPREF9352_RS09130 and HMPREF9352_RS09135
   MetaNetX MNXR27800

62. L-leucine transport via ABC system
   ATP [cytosol] + Water [cytosol] + L-leucine [extracellular space] => ADP [cytosol] + proton [cytosol] + L-leucine [cytosol] + hydrogenphosphate [cytosol]
   Genes: 545774.3.1244.peg or 545774.3.1245_25.peg or 545774.3.1246_26.peg or 545774.3.1247_23.peg or 545774.3.1248_22.peg
   MetaNetX MNXR3222

63. L-leucine reversible transport via proton symport
   proton [extracellular space] + L-leucine [extracellular space] <=> proton [cytosol] + L-leucine [cytosol]
   Genes: HMPREF9352_RS08735
   MetaNetX MNXR3223

64. Transport of L-Leucine via Sodium Symport
   L-leucine [extracellular space] + Sodium [extracellular space] => L-leucine [cytosol] + Sodium [cytosol]
   Genes: 545774.3.1343_27.peg
   MetaNetX MNXR101056

65. L-lysine reversible transport via proton symport
   proton [extracellular space] + L-lysine [extracellular space] <=> proton [cytosol] + L-lysine [cytosol]
   Genes: 545774.3.1948_28.peg or 545774.3.1949_27.peg
   MetaNetX MNXR3355

66. L-Lactate Reversible Transport via Proton Symport
   proton [extracellular space] + L-lactate [extracellular space] <=> proton [cytosol] + L-lactate [cytosol]
   MetaNetX MNXR101277

67. maltohexaose transport via ABC system
   ATP [cytosol] + Water [cytosol] + Maltohexaose [extracellular space] => ADP [cytosol] + proton [cytosol] + Maltohexaose [cytosol] + hydrogenphosphate [cytosol]
   Genes: HMPREF9352_RS06885 or HMPREF9352_RS06890 or HMPREF9352_RS06880
   MetaNetX MNXR55687

68. Maltotriose transport via ABC system, EC 3.6.3
   ATP [cytosol] + Water [cytosol] + maltotriose [extracellular space] => ADP [cytosol] + proton [cytosol] + maltotriose [cytosol] + hydrogenphosphate [cytosol]
   Genes: unknown gene and HMPREF9352_RS06885 and HMPREF9352_RS06880 and HMPREF9352_RS06890
   MetaNetX MNXR55689

69. maltose transport via ABC system, EC 3.6.3.19
   ATP [cytosol] + Water [cytosol] + Maltose [extracellular space] => ADP [cytosol] + proton [cytosol] + Maltose [cytosol] + hydrogenphosphate [cytosol]
   Genes: (HMPREF9352_RS00920 and HMPREF9352_RS00915 and HMPREF9352_RS00925) or HMPREF9352_RS00830 or (HMPREF9352_RS06885 and HMPREF9352_RS06890 and HMPREF9352_RS06880)
   MetaNetX MNXR3403

70. maltose transport via PEP:Pyr PTS
   Maltose [extracellular space] + Phosphoenolpyruvate [cytosol] => Maltose 6-phosphate [cytosol] + Pyruvate [cytosol]
   Genes: unknown gene and HMPREF9352_RS00700 and HMPREF9352_RS00700 and HMPREF9352_RS03705
   MetaNetX MNXR3404

71. D-mannose transport via PEP:Pyr PTS
   D-Mannose [extracellular space] + Phosphoenolpyruvate [cytosol] => D-Mannose 6-phosphate [cytosol] + Pyruvate [cytosol]
   Genes: HMPREF9352_RS01455 or (HMPREF9352_RS01465 and HMPREF9352_RS01460 and HMPREF9352_RS03705 and HMPREF9352_RS01465 and unknown gene)
   MetaNetX MNXR3429

72. L-methionyl-L-alanine transport via ABC system
   ATP [cytosol] + Water [cytosol] + L-methionyl-L-alanine [extracellular space] => ADP [cytosol] + proton [cytosol] + L-methionyl-L-alanine [cytosol] + hydrogenphosphate [cytosol]
   Genes: HMPREF9352_RS01360 or HMPREF9352_RS01350 or HMPREF9352_RS01355 or (HMPREF9352_RS06940 or HMPREF9352_RS06935 or HMPREF9352_RS01340)
   MetaNetX MNXR79907

73. D-methionine transport via ABC system
   ATP [cytosol] + Water [cytosol] + D-Methionine [extracellular space] => ADP [cytosol] + proton [cytosol] + D-Methionine [cytosol] + hydrogenphosphate [cytosol]
   Genes: (HMPREF9352_RS10205 or HMPREF9352_RS08760) and unknown gene and (HMPREF9352_RS08775 or HMPREF9352_RS10200)
   MetaNetX MNXR3489

74. L-methionine S-oxide transport via ABC system
   ATP [cytosol] + Water [cytosol] + L-Methionine Sulfoxide [extracellular space] => ADP [cytosol] + proton [cytosol] + L-Methionine Sulfoxide [cytosol] + hydrogenphosphate [cytosol]
   Genes: (HMPREF9352_RS10205 or HMPREF9352_RS08760) and (HMPREF9352_RS08775 or HMPREF9352_RS10200) and unknown gene
   MetaNetX MNXR3496

75. L-methionine R-oxide transport via ABC system
   ATP [cytosol] + Water [cytosol] + L-methionine-R-sulfoxide [extracellular space] => ADP [cytosol] + proton [cytosol] + L-methionine-R-sulfoxide [cytosol] + hydrogenphosphate [cytosol]
   Genes: (HMPREF9352_RS08760 or HMPREF9352_RS10205) and unknown gene and (HMPREF9352_RS10200 or HMPREF9352_RS08775)
   MetaNetX MNXR27805

76. L-methionine transport via ABC system
   ATP [cytosol] + Water [cytosol] + L-methionine [extracellular space] => ADP [cytosol] + proton [cytosol] + L-methionine [cytosol] + hydrogenphosphate [cytosol]
   Genes: 545774.3.1338_28.peg or 545774.3.1339_27.peg or 545774.3.1340_26.peg or 545774.3.1348_24.peg or 545774.3.1349_23.peg or 545774.3.1351_25.peg or 545774.3.1638_25.peg or 545774.3.1639_24.peg or 545774.3.1640_23.peg or 545774.3.1752_23.peg or 545774.3.2035_23.peg or 545774.3.376_23.peg
   MetaNetX MNXR3503

77. Menaquinone secretion (menaquinone 7)
   Menaquinone 7 [extracellular space] => Menaquinone 7 [cytosol]
   MetaNetX MNXR80882

78. mannitol transport via PEP:Pyr PTS
   D-Mannitol [extracellular space] + Phosphoenolpyruvate [cytosol] => D-Mannitol 1-phosphate [cytosol] + Pyruvate [cytosol]
   Genes: unknown gene and HMPREF9352_RS04875 and HMPREF9352_RS04885 and HMPREF9352_RS04875 and HMPREF9352_RS03705
   MetaNetX MNXR38088

79. manganese transport via ABC system, EC 3.6.3.35
   ATP [cytosol] + Water [cytosol] + Mn2+ [extracellular space] => ADP [cytosol] + proton [cytosol] + Mn2+ [cytosol] + hydrogenphosphate [cytosol]
   Genes: unknown gene and HMPREF9352_RS09740 and HMPREF9352_RS09750 and HMPREF9352_RS09745
   MetaNetX MNXR19986

80. manganese transport in via proton symport
   proton [extracellular space] + Mn2+ [extracellular space] => proton [cytosol] + Mn2+ [cytosol]
   Genes: HMPREF9352_RS02695
   MetaNetX MNXR69476

81. MOPS transport via ABC system
   ATP [cytosol] + Water [cytosol] + 3-(n-Morpholino)Propanesulfonic Acid [extracellular space] => ADP [cytosol] + proton [cytosol] + 3-(n-Morpholino)Propanesulfonic Acid [cytosol] + hydrogenphosphate [cytosol]
   Genes: HMPREF9352_RS09125 and HMPREF9352_RS09135 and HMPREF9352_RS09130
   MetaNetX MNXR79918

82. methanesulfonate transport via ABC system (periplasm)
   ATP [cytosol] + Water [cytosol] + methanesulfonate [extracellular space] => ADP [cytosol] + proton [cytosol] + methanesulfonate [cytosol] + hydrogenphosphate [cytosol]
   Genes: HMPREF9352_RS09125 and HMPREF9352_RS09130 and HMPREF9352_RS09135
   MetaNetX MNXR3635

83. Nicotinic acid transport in via ABC transporter
   ATP [cytosol] + Water [cytosol] + Nicotinate [extracellular space] => ADP [cytosol] + proton [cytosol] + Nicotinate [cytosol] + hydrogenphosphate [cytosol]
   Genes: 545774.3.190.peg

84. Sodium Proton Antiporter (H:Na Is 1:1)
   proton [extracellular space] + Sodium [cytosol] <=> proton [cytosol] + Sodium [extracellular space]
   Genes: HMPREF9352_RS08385 or (HMPREF9352_RS08385 and unknown gene)
   MetaNetX MNXR101803

85. Transport of Ammonium ion, EC 3.2.1.18
   Ammonium [extracellular space] <=> Ammonium [cytosol]
   MetaNetX MNXR82602

86. O2 transport in via diffusion
   O2 [extracellular space] => O2 [cytosol]

87. Lead (Pb+2) ABC transporter
   ATP [cytosol] + Water [cytosol] + Lead [cytosol] => ADP [cytosol] + proton [cytosol] + Lead [extracellular space] + hydrogenphosphate [cytosol]
   Genes: HMPREF9352_RS09695 or HMPREF9352_RS01605 or HMPREF9352_RS03015
   MetaNetX MNXR94339

88. phosphate transport via ABC system, EC 3.6.3.27
   ATP [cytosol] + Water [cytosol] + hydrogenphosphate [extracellular space] => ADP [cytosol] + proton [cytosol] + 2 hydrogenphosphate [cytosol]
   Genes: (HMPREF9352_RS05640 or HMPREF9352_RS09355) and (HMPREF9352_RS09350 or HMPREF9352_RS05630 or HMPREF9352_RS05635) and (HMPREF9352_RS09360 or HMPREF9352_RS05645) and (HMPREF9352_RS09365 or HMPREF9352_RS05650)
   MetaNetX MNXR4293

89. PIt7ir
   3 Sodium [extracellular space] + hydrogenphosphate [extracellular space] => 3 Sodium [cytosol] + hydrogenphosphate [cytosol]
   Genes: HMPREF9352_RS01650 or FOC63_RS05940

90. Pantothenate transport via ECF transporter
   ATP [cytosol] + Water [cytosol] + (R)-Pantothenate [extracellular space] => ADP [cytosol] + proton [cytosol] + hydrogenphosphate [cytosol] + (R)-Pantothenate [cytosol]
   Genes: 545774.3.682.peg

91. L-proline transport via ABC system
   ATP [cytosol] + Water [cytosol] + L-proline [extracellular space] => ADP [cytosol] + proton [cytosol] + hydrogenphosphate [cytosol] + L-proline [cytosol]
   Genes: HMPREF9352_RS06320 or (HMPREF9352_RS06330 or HMPREF9352_RS06325 or HMPREF9352_RS06315)
   MetaNetX MNXR4453

92. Putrescine-ABC transport, EC 3.6.3.31
   ATP [cytosol] + Water [cytosol] + Putrescine [extracellular space] => ADP [cytosol] + proton [cytosol] + hydrogenphosphate [cytosol] + Putrescine [cytosol]
   Genes: HMPREF9352_RS06025 and unknown genes and HMPREF9352_RS06035 and HMPREF9352_RS06040 and HMPREF9352_RS06030 and unknown gene
   MetaNetX MNXR29076

93. Pyridoxine transport via ECF transporter
   ATP [cytosol] + Water [cytosol] + Pyridoxine [extracellular space] => ADP [cytosol] + proton [cytosol] + hydrogenphosphate [cytosol] + Pyridoxine [cytosol]
   Genes: 545774.3.1928_18.peg or 545774.3.669_17.peg

94. Ubiquinone-8 uptake via ABC transporter
   ATP [cytosol] + Water [cytosol] + Ubiquinone-8 [extracellular space] => ADP [cytosol] + proton [cytosol] + hydrogenphosphate [cytosol] + Ubiquinone-8 [cytosol]

95. riboflavin transport in via proton symport reversible
   proton [extracellular space] + Riboflavin [extracellular space] <=> proton [cytosol] + Riboflavin [cytosol]
   Genes: HMPREF9352_RS08415
   MetaNetX MNXR4624

96. Riboflavin Transport (ATP Dependent)
   ATP [cytosol] + Water [cytosol] + Riboflavin [extracellular space] => ADP [cytosol] + proton [cytosol] + hydrogenphosphate [cytosol] + Riboflavin [cytosol]
   Genes: 545774.3.1278.peg
   MetaNetX MNXR104031

97. salicin transport via PEP:Pyr PTS
   Phosphoenolpyruvate [cytosol] + Salicin [extracellular space] => Pyruvate [cytosol] + Salicin 6-phosphate [cytosol]
   Genes: HMPREF9352_RS03705 and (HMPREF9352_RS07870 or HMPREF9352_RS07930 or HMPREF9352_RS06010 or HMPREF9352_RS07840 or HMPREF9352_RS08805) and (HMPREF9352_RS08805 or HMPREF9352_RS07840 or HMPREF9352_RS06010 or HMPREF9352_RS07930 or HMPREF9352_RS07870) and unknown gene and (HMPREF9352_RS07930 or HMPREF9352_RS06010 or HMPREF9352_RS07840 or HMPREF9352_RS07870 or HMPREF9352_RS08805)
   MetaNetX MNXR55898

98. D sorbitol transport via PEPPyr PTS
   Phosphoenolpyruvate [cytosol] + D-glucitol [extracellular space] => Pyruvate [cytosol] + D-Sorbitol 6-phosphate [cytosol]
   Genes: unknown genes and HMPREF9352_RS03705
   MetaNetX MNXR4785

99. L-serine reversible transport via proton symport
   proton [extracellular space] + L-serine [extracellular space] <=> proton [cytosol] + L-serine [cytosol]
   MetaNetX MNXR104352

100. Siroheme transport via ABC system
   ATP [cytosol] + Water [cytosol] + Siroheme [extracellular space] => ADP [cytosol] + proton [cytosol] + hydrogenphosphate [cytosol] + Siroheme [cytosol]

101. sulfate transport in via proton symport
   proton [extracellular space] + sulfate [extracellular space] <=> proton [cytosol] + sulfate [cytosol]
   Genes: HMPREF9352_RS06955
   MetaNetX MNXR4870

102. spermidine transport via ABC system, EC 3.6.3.31
   ATP [cytosol] + Water [cytosol] + Spermidine [extracellular space] => ADP [cytosol] + proton [cytosol] + hydrogenphosphate [cytosol] + Spermidine [cytosol]
   Genes: HMPREF9352_RS06030 and HMPREF9352_RS06040 and HMPREF9352_RS06035 and unknown genes and HMPREF9352_RS06025 and unknown gene
   MetaNetX MNXR29075

103. stachyose transport via ABC system (import)
   ATP [cytosol] + Water [cytosol] + Stachyose [extracellular space] => ADP [cytosol] + proton [cytosol] + hydrogenphosphate [cytosol] + Stachyose [cytosol]

104. succinate transport via proton symport
   proton [extracellular space] + Succinate [extracellular space] <=> proton [cytosol] + Succinate [cytosol]
   MetaNetX MNXR4949

105. sucrose transport via PEP:Pyr PTS, EC 2.7.1.69
   Phosphoenolpyruvate [cytosol] + Sucrose [extracellular space] => Pyruvate [cytosol] + Sucrose 6-phosphate [cytosol]
   Genes: unknown gene and HMPREF9352_RS08990 and HMPREF9352_RS03705 and HMPREF9352_RS08990
   MetaNetX MNXR4963

106. sulfoacetate transport via ABC system
   ATP [cytosol] + Water [cytosol] + sulfoacetate [extracellular space] => ADP [cytosol] + proton [cytosol] + hydrogenphosphate [cytosol] + sulfoacetate [cytosol]
   Genes: HMPREF9352_RS09130 and HMPREF9352_RS09135 and HMPREF9352_RS09125
   MetaNetX MNXR4964

107. taurine transport via ABC system, EC 3.6.3.36
   ATP [cytosol] + Water [cytosol] + Taurine [extracellular space] => ADP [cytosol] + proton [cytosol] + hydrogenphosphate [cytosol] + Taurine [cytosol]
   Genes: HMPREF9352_RS09125 and HMPREF9352_RS09130 and HMPREF9352_RS09135
   MetaNetX MNXR4988

108. thiamine transport via ABC system
   ATP [cytosol] + Water [cytosol] + Thiamin [extracellular space] => ADP [cytosol] + proton [cytosol] + hydrogenphosphate [cytosol] + Thiamin [cytosol]
   Genes: 545774.3.250.peg
   MetaNetX MNXR5051

109. trehalose transport via PEP:Pyr PTS, EC 2.7.1.69
   Phosphoenolpyruvate [cytosol] + Trehalose [extracellular space] => Pyruvate [cytosol] + alpha,alpha-Trehalose 6-phosphate [cytosol]
   Genes: HMPREF9352_RS03705 and HMPREF9352_RS10355 and unknown gene and HMPREF9352_RS10355
   MetaNetX MNXR5126

110. uracil transport in via proton symport
   proton [extracellular space] + uracil [extracellular space] => proton [cytosol] + uracil [cytosol]
   Genes: HMPREF9352_RS06595

111. L-valine transport via ABC system
   ATP [cytosol] + Water [cytosol] + L-valine [extracellular space] => ADP [cytosol] + proton [cytosol] + hydrogenphosphate [cytosol] + L-valine [cytosol]
   Genes: 545774.3.1244.peg or 545774.3.1245_25.peg or 545774.3.1246_26.peg or 545774.3.1247_23.peg or 545774.3.1248_22.peg
   MetaNetX MNXR5322

112. L-valine reversible transport via proton symport
   proton [extracellular space] + L-valine [extracellular space] <=> proton [cytosol] + L-valine [cytosol]
   Genes: HMPREF9352_RS08735
   MetaNetX MNXR5323

113. L-Valine Transport in via Sodium Symport
   Sodium [extracellular space] + L-valine [extracellular space] => Sodium [cytosol] + L-valine [cytosol]
   Genes: 545774.3.1343_27.peg
   MetaNetX MNXR105189

114. xanthine transport in via proton symport
   proton [extracellular space] + Xanthine [extracellular space] => proton [cytosol] + Xanthine [cytosol]
   Genes: 545774.3.581.peg

115. zinc transport via ABC system, EC 3.6.3.5
   ATP [cytosol] + Water [cytosol] + Zinc [extracellular space] => ADP [cytosol] + proton [cytosol] + hydrogenphosphate [cytosol] + Zinc [cytosol]
   Genes: (HMPREF9352_RS09885 or HMPREF9352_RS00375) and HMPREF9352_RS00380 and unknown gene
   MetaNetX MNXR5385

116. Major Facilitator(MFS) TCDB:2.A.1.14.6
   Chloride [extracellular space] <=> Chloride [cytosol]
   Genes: HMPREF9352_RS04635 or HMPREF9352_RS07285
   MetaNetX MNXR1218

117. 7-Aminoclonazepam transport, reversible, hypothetical reaction
   7-Aminoclonazepam [extracellular space] <=> 7-Aminoclonazepam [cytosol]

118. 7-Amino Nitrozepam transport, reversible, hypothetical reaction
   7-Amino Nitrozepam [extracellular space] <=> 7-Amino Nitrozepam [cytosol]

119. Chloramphenicol transport, reversible, hypothetical reaction
   Chloramphenicol [extracellular space] <=> Chloramphenicol [cytosol]

120. Clonazepam transport, reversible, hypothetical reaction
   Clonazepam [extracellular space] <=> Clonazepam [cytosol]

121. Nitrosochloramphenicol transport, reversible, hypothetical reaction
   Nitrosochloramphenicol [extracellular space] <=> Nitrosochloramphenicol [cytosol]

122. Nitrazepam transport, reversible, hypothetical reaction
   Nitrazepam, Benzalin, Neozepam [extracellular space] <=> Nitrazepam, Benzalin, Neozepam [cytosol]

123. Copper transport via ABC system, EC 3.6.3.4
   ATP [cytosol] + Cu2+ [extracellular space] + Water [cytosol] => ADP [cytosol] + Cu2+ [cytosol] + proton [cytosol] + hydrogenphosphate [cytosol]
   Genes: HMPREF9352_RS01605 or HMPREF9352_RS03015 or HMPREF9352_RS09695
   MetaNetX MNXR19990

124. Copper export via ATPase, EC 3.6.3, 3.6.3.4
   ATP [cytosol] + Cu2+ [cytosol] + Water [cytosol] => ADP [cytosol] + Cu2+ [extracellular space] + proton [cytosol] + hydrogenphosphate [cytosol]
   Genes: HMPREF9352_RS03015 or HMPREF9352_RS01605 or HMPREF9352_RS09695
   MetaNetX MNXR19990

125. potassium transport via uniport reversible (facilitated diffusion)
   potassium [extracellular space] <=> potassium [cytosol]
   MetaNetX MNXR3189

126. potassium proton antiporter irreversible
   proton [extracellular space] + potassium [cytosol] => proton [cytosol] + potassium [extracellular space]
   Genes: (HMPREF9352_RS08700 or HMPREF9352_RS08445) or (HMPREF9352_RS08705 or HMPREF9352_RS08440)

127. magnesium transport via ABC system, EC 3.6.3.2
   ATP [cytosol] + Water [cytosol] + magnesium [extracellular space] => ADP [cytosol] + proton [cytosol] + magnesium [cytosol] + hydrogenphosphate [cytosol]
   MetaNetX MNXR3513

128. magnesium transport in/out via permease (no H+)
   magnesium [cytosol] <=> magnesium [extracellular space]
   Genes: FOC63_RS02200 or (HMPREF9352_RS03420 or HMPREF9352_RS09055)
   MetaNetX MNXR3516

Genes: HMPREF9352_RS03705, HMPREF9352_RS01360, HMPREF9352_RS01350, HMPREF9352_RS01355, HMPREF9352_RS01340, HMPREF9352_RS06940, HMPREF9352_RS06935, HMPREF9352_RS08805, HMPREF9352_RS07870, HMPREF9352_RS06010, HMPREF9352_RS07930, HMPREF9352_RS07840, HMPREF9352_RS00925, HMPREF9352_RS00915, HMPREF9352_RS00920, HMPREF9352_RS00830, 545774.3.1094_16.peg, 545774.3.1416_16.peg, 545774.3.1609_16.peg, HMPREF9352_RS09135, HMPREF9352_RS09130, HMPREF9352_RS09125, HMPREF9352_RS03015, HMPREF9352_RS01605, HMPREF9352_RS09695, HMPREF9352_RS00725, HMPREF9352_RS04530, HMPREF9352_RS05960, HMPREF9352_RS04515, HMPREF9352_RS00735, HMPREF9352_RS05950, HMPREF9352_RS02780, HMPREF9352_RS05970, HMPREF9352_RS00720, HMPREF9352_RS03420, HMPREF9352_RS09055, 545774.3.1352_19.peg, 545774.3.1354_19.peg, 545774.3.2047_19.peg, 545774.3.2048_20.peg, 545774.3.831_19.peg, feoB, HMPREF9352_RS02905, HMPREF9352_RS08340, 545774.3.1882_26.peg, 545774.3.1883_27.peg, 545774.3.1884_27.peg, 545774.3.194_25.peg, HMPREF9352_RS06485, HMPREF9352_RS01690, HMPREF9352_RS01695, HMPREF9352_RS01685, HMPREF9352_RS00700, HMPREF9352_RS04160, HMPREF9352_RS06320, HMPREF9352_RS06325, HMPREF9352_RS06330, HMPREF9352_RS06315, 545774.3.1244.peg, 545774.3.1245_25.peg, 545774.3.1246_26.peg, 545774.3.1247_23.peg, 545774.3.1248_22.peg, HMPREF9352_RS08735, 545774.3.1343_27.peg, HMPREF9352_RS08700, HMPREF9352_RS08445, HMPREF9352_RS08705, HMPREF9352_RS08440, HMPREF9352_RS00895, HMPREF9352_RS05150, HMPREF9352_RS00890, HMPREF9352_RS05145, 545774.3.1948_28.peg, 545774.3.1949_27.peg, HMPREF9352_RS06885, HMPREF9352_RS06890, HMPREF9352_RS06880, HMPREF9352_RS01455, HMPREF9352_RS01465, HMPREF9352_RS01460, HMPREF9352_RS10205, HMPREF9352_RS08760, HMPREF9352_RS08775, HMPREF9352_RS10200, 545774.3.1338_28.peg, 545774.3.1339_27.peg, 545774.3.1340_26.peg, 545774.3.1348_24.peg, 545774.3.1349_23.peg, 545774.3.1351_25.peg, 545774.3.1638_25.peg, 545774.3.1639_24.peg, 545774.3.1640_23.peg, 545774.3.1752_23.peg, 545774.3.2035_23.peg, 545774.3.376_23.peg, FOC63_RS02200, HMPREF9352_RS04875, HMPREF9352_RS04885, HMPREF9352_RS09740, HMPREF9352_RS09750, HMPREF9352_RS09745, HMPREF9352_RS02695, 545774.3.190.peg, HMPREF9352_RS08385, HMPREF9352_RS05640, HMPREF9352_RS09355, HMPREF9352_RS09350, HMPREF9352_RS05630, HMPREF9352_RS05635, HMPREF9352_RS09360, HMPREF9352_RS05645, HMPREF9352_RS09365, HMPREF9352_RS05650, HMPREF9352_RS01650, FOC63_RS05940, 545774.3.682.peg, HMPREF9352_RS06025, HMPREF9352_RS06035, HMPREF9352_RS06040, HMPREF9352_RS06030, 545774.3.1928_18.peg, 545774.3.669_17.peg, HMPREF9352_RS08415, 545774.3.1278.peg, HMPREF9352_RS06955, HMPREF9352_RS08990, 545774.3.250.peg, HMPREF9352_RS10355, HMPREF9352_RS06595, 545774.3.581.peg, HMPREF9352_RS09885, HMPREF9352_RS00375, HMPREF9352_RS00380, HMPREF9352_RS04635, HMPREF9352_RS07285